One subsystem of Leptolyngbya_sp.O-77 (paromita98/RECONSTRUCTION-OF-GENOME-SCALE-METABOLIC-MODEL), a genome-scale metabolic model of an organism or community that the file does not name: 6 reactions and 13 genes.

1. carbonate hydro-lyase (carbon-dioxide-forming), EC 4.2.1.1
   H+ + H2CO3 <=> H2O + CO2  (cytosol)
   Genes: NZ_AP017367_1_2081807_2080590 and NZ_AP017367_1_3983200_3984381 and NZ_AP017367_1_4224293_4223769 and NZ_AP017367_1_4224978_4224391 and NZ_AP017367_1_4289057_4288458 and NZ_AP017367_1_5157428_5156220 and NZ_AP017367_1_563911_562415

2. 3-oxopropanoate:NADP+ oxidoreductase (CoA-malonylating), EC 1.2.1.18
   NADP + CoA + 3-Oxopropanoate <=> H+ + NADPH + Malonyl-CoA  (cytosol)
   Genes: NZ_AP017367_1_2937659_2939098 or NZ_AP017367_1_3377048_3378463

3. Acetyl-CoA carbon-dioxide ligase, EC 2.1.3.15
   Acetyl-CoA + carboxybiotin => Malonyl-CoA + BIOT  (cytosol)
   Genes: NZ_AP017367_1_1452837_1451884 and NZ_AP017367_1_3870045_3870905

4. 3-hydroxypropionate:NADP+ oxidoreductase, EC 1.1.1.298
   H+ + NADPH + 3-Oxopropanoate => NADP + Hydracrylic acid  (cytosol)
   Genes: NZ_AP017367_1_924451_925200

5. biotin-carboxyl-carrier-protein:carbon-dioxide ligase (ADP-forming), EC 6.3.4.14
   ATP + H2CO3 + Holo-[carboxylase] => Phosphate + H+ + ADP + Carboxybiotin-carboxyl-carrier protein  (cytosol)
   Genes: NZ_AP017367_1_1117856_1116519

6. Acetyl-CoA:carbon-dioxide ligase (ADP-forming), EC 2.1.3.15
   Acetyl-CoA + Carboxybiotin-carboxyl-carrier protein => Malonyl-CoA + Holo-[carboxylase]  (cytosol)
   Genes: NZ_AP017367_1_1452837_1451884 and NZ_AP017367_1_3870045_3870905

Subsystem: 3-hydroxypropanoate cycle